# Peroxisome - Commensalibacter melissae AMU001
KEGG pathway coq04146
Organism: Commensalibacter melissae AMU001 (Prokaryotes > Bacteria > Alphaproteobacteria > Commensalibacter)
The steps and any description are KEGG's general ones. This genome's genes are matched to them by orthology.
Class: Cellular Processes > Transport and catabolism

[Genes]
* D9V35_07430: catalase [K03781; EC 1.11.1.6]
* D9V35_01315: superoxide dismutase [K04564; EC 1.15.1.1]
